Lipid Metabolism in an organism or community that the file does not name
Subsystem of SRR9220342.asm1 (Gibbons-Lab/2021_microbiome_course_data), a genome-scale metabolic model of an organism or community that the file does not name. It holds 8 reactions and 7 genes.
The model file names no subsystems; reactions are grouped by the subsystem or pathway that their identifiers have in BiGG, VMH, KEGG or MetaCyc, so a group may be only a fragment of its pathway.

1. Alkaline phosphatase
   Dihydroxyacetone phosphate + H2O -> Dihydroxyacetone + Phosphate  (cytosol)
   Genes: k141_103_73

2. Glycerate kinase
   ATP + (R)-Glycerate -> 3-Phospho-D-glycerate + ADP + H+  (cytosol)
   Genes: k141_162_54 or k141_55_24

3. Glycerophosphodiester phosphodiesterase (Glycerophosphocholine)
   Sn-Glycero-3-phosphocholine + H2O -> Choline + Glycerol 3-phosphate + H+  (extracellular space)
   Genes: k141_124_110 or k141_243_11

4. Glycerophosphodiester phosphodiesterase (Glycerophosphoethanolamine)
   Glycerophosphoglycerol + H2O -> Glycerol 3-phosphate + Glycerol + H+  (extracellular space)
   Genes: k141_124_110 or k141_243_11

5. Glycerophosphodiester phosphodiesterase (Glycerophosphoserine)
   Glycerophosphoserine + H2O -> Glycerol 3-phosphate + H+ + L-Serine  (extracellular space)
   Genes: k141_124_110 or k141_243_11

6. Glycerophosphodiester phosphodiesterase (Glycerophosphoglycerol)
   Glycerophosphoglycerol [extracellular space] + H2O [cytosol] -> Glycerol 3-phosphate [cytosol] + Glycerol [cytosol] + H+ [cytosol]
   Genes: k141_124_110 or k141_243_11

7. Glycerol kinase (reversible)
   ATP + Glycerol -> ADP + Glycerol 3-phosphate + H+  (cytosol)
   Genes: k141_148_58

8. NAD diphosphatase, peroxisomal
   H2O + Nicotinamide adenine dinucleotide <-> AMP + NMN + 2 H+  (cytosol)
   Genes: k141_65_93